Nicotinate and nicotinamide metabolism in an organism or community that the file does not name
Subsystem of SRR9220546.asm1 (Gibbons-Lab/2021_microbiome_course_data), a genome-scale metabolic model of an organism or community that the file does not name. It holds 3 reactions and 3 genes.
The model file names no subsystems; reactions are grouped by the subsystem or pathway that their identifiers have in BiGG, VMH, KEGG or MetaCyc, so a group may be only a fragment of its pathway.

reaction | equation | compartment | EC | gene rule | PMID
L-aspartate oxidase | L-Aspartate + NAD+ -> 2 H+ + Iminoaspartate + NADH | cytosol | 1.4.1.21 | k141_88_38 or k141_88_39 | -
L-aspartate oxidase | L-Aspartate + NADP+ -> 2 H+ + Iminoaspartate + NADPH | cytosol | 1.4.1.21 | k141_88_38 | -
NAPRTase (rev) | H+ + Nicotinate + 5-Phospho-alpha-D-ribose 1-diphosphate <-> Nicotinate D-ribonucleotide + Diphosphate | cytosol | 2.4.2.11 | k141_21_9 | -